One subsystem of 128 (SBRG/bigg_models), a genome-scale metabolic model of an organism or community that the file does not name: 49 reactions and 90 genes.

- ADP [cytosol] + 4 H+ [periplasm] + Phosphate [cytosol] <-> H2O [cytosol] + 3 H+ [cytosol] + ATP [cytosol]. ATP synthase (four protons for one ATP) (periplasm) (EC 3.6.3.14), encoded by ((ECDH10B_3923 and ECDH10B_3924 and ECDH10B_3925) and (ECDH10B_3918 and ECDH10B_3919 and ECDH10B_3920 and ECDH10B_3921 and ECDH10B_3922) and ECDH10B_3926) or ((ECDH10B_3923 and ECDH10B_3924 and ECDH10B_3925) and (ECDH10B_3918 and ECDH10B_3919 and ECDH10B_3920 and ECDH10B_3921 and ECDH10B_3922)).
- L-Carnitine + gamma-butyrobetainyl-CoA <-> L-Carnitinyl-CoA + gamma-butyrobetaine in the cytosol. Gamma-butyrobetainyl-CoA: carnitine CoA transferase (EC 2.8.3.21), encoded by ECDH10B_0039.
- L-Carnitinyl-CoA <-> D-carnitinyl-CoA in the cytosol. Carnitine-CoA racemase (EC 5.1.1), encoded by ECDH10B_0037.
- L-Carnitine + crotonobetainyl-CoA <-> L-Carnitinyl-CoA + crotonobetaine in the cytosol. Crotonobetainyl-CoA: carnitine CoA transferase (EC 2.8.3.21), encoded by ECDH10B_0039.
- L-Carnitinyl-CoA <-> H2O + crotonobetainyl-CoA in the cytosol. Carnityl-CoA dehydratse (EC 4.2.1.149), encoded by ECDH10B_0037.
- crotonobetaine + CoA + ATP -> ADP + crotonobetainyl-CoA + Phosphate in the cytosol. Crotonobetaine-CoA Ligase, encoded by ECDH10B_0038.
- L-Carnitine + ATP + CoA -> ADP + Phosphate + L-Carnitinyl-CoA in the cytosol. Carnitine-CoA Ligase, encoded by ECDH10B_0038.
- D-Carnitine + ATP + CoA -> D-carnitinyl-CoA + Phosphate + ADP in the cytosol. D-Carnitine-CoA Ligase, encoded by ECDH10B_0038.
- Ubiquinol-8 [cytosol] + 2 H+ [cytosol] + 0.5 O2 [cytosol] -> 2 H+ [periplasm] + Ubiquinone-8 [cytosol] + H2O [cytosol]. Cytochrome oxidase bd (ubiquinol-8: 2 protons) (periplasm), encoded by (ECDH10B_1048 and ECDH10B_1049) or (ECDH10B_0799 and ECDH10B_0800).
- Ubiquinol-8 [cytosol] + 0.5 O2 [cytosol] + 4 H+ [cytosol] -> 4 H+ [periplasm] + Ubiquinone-8 [cytosol] + H2O [cytosol]. Cytochrome oxidase bo3 (ubiquinol-8: 4 protons) (periplasm), encoded by ECDH10B_0385 and ECDH10B_0386 and ECDH10B_0387 and ECDH10B_0388.
- Formate [periplasm] + 2 H+ [cytosol] + Ubiquinone-8 [cytosol] -> CO2 [periplasm] + Ubiquinol-8 [cytosol] + H+ [periplasm]. Formate dehydrogenase (quinone-8) (periplasm), encoded by (ECDH10B_4082 and ECDH10B_4083 and ECDH10B_1605) or (ECDH10B_1605 and ECDH10B_1606 and ECDH10B_1607).
- Glycerol 3-phosphate + Ubiquinone-8 -> Ubiquinol-8 + Dihydroxyacetone phosphate in the cytosol. Glycerol-3-phosphate dehydrogenase (ubiquinone-8), encoded by (ECDH10B_2400 and ECDH10B_2401 and ECDH10B_2402) or ECDH10B_3600.
- H2O [periplasm] + Ubiquinone-8 [cytosol] + D-Glucose [periplasm] -> D-Gluconate [periplasm] + Ubiquinol-8 [cytosol] + H+ [periplasm]. Glucose dehydrogenase (ubiquinone-8 as acceptor) (periplasm), encoded by ECDH10B_0104 or ECDH10B_0906.
- 2 H+ [cytosol] + Ubiquinone-8 [cytosol] + H2 [cytosol] -> 2 H+ [periplasm] + Ubiquinol-8 [cytosol]. Hydrogenase (ubiquinone-8: 2 protons) (periplasm), encoded by (ECDH10B_1042 and ECDH10B_1043 and ECDH10B_1044) or (ECDH10B_3171 and ECDH10B_3172 and ECDH10B_3173 and ECDH10B_3174) or (ECDH10B_2887 and ECDH10B_2888 and ECDH10B_2653 and ECDH10B_2890 and ECDH10B_2891 and ECDH10B_2892).
- Ubiquinone-8 + L-Lactate -> Pyruvate + Ubiquinol-8 in the cytosol. L-LACD2, encoded by ECDH10B_3787 or (ECDH10B_0294 and ECDH10B_0295 and ECDH10B_0296).
- H2O + Ubiquinone-8 + Pyruvate -> CO2 + Acetate + Ubiquinol-8 in the cytosol. Pyruvate oxidase, encoded by ECDH10B_0941.
- Phosphate + ATP <-> ADP + Diphosphate in the cytosol. PPKr, encoded by ECDH10B_2667.
- D-Lactate + Ubiquinone-8 -> Pyruvate + Ubiquinol-8 in the cytosol. D-lactate dehydrogenase, encoded by ECDH10B_2289.
- 4 H+ [cytosol] + Ubiquinone-8 [cytosol] + NADH [cytosol] -> NAD+ [cytosol] + Ubiquinol-8 [cytosol] + 3 H+ [periplasm]. NADH dehydrogenase (ubiquinone-8 & 3 protons) (periplasm) (EC 1.6.5.3), encoded by ECDH10B_2438 and ECDH10B_2439 and ECDH10B_2440 and ECDH10B_2441 and ECDH10B_2442 and ECDH10B_2443 and ECDH10B_2444 and ECDH10B_2445 and ECDH10B_2446 and ECDH10B_2447 and ECDH10B_2448 and ECDH10B_2449 and ECDH10B_2450.
- NADH + H+ + Ubiquinone-8 -> NAD+ + Ubiquinol-8 in the cytosol. NADH dehydrogenase (ubiquinone-8 ), encoded by ECDH10B_1181.
- NADPH + H+ + Ubiquinone-8 -> NADP+ + Ubiquinol-8 in the cytosol. NADPH Quinone Reductase (Ubiquinone-8), encoded by ECDH10B_3202.
- NAD+ + NADPH -> NADP+ + NADH in the cytosol. NAD transhydrogenase (EC 1.6.1.1, 1.6.1.2, 1.6.1.3), encoded by ECDH10B_4151 or (ECDH10B_1735 and ECDH10B_1736).
- Nitrate [cytosol] + 2 H+ [cytosol] + Ubiquinol-8 [cytosol] -> 2 H+ [periplasm] + Nitrite [cytosol] + Ubiquinone-8 [cytosol] + H2O [cytosol]. Nitrate reductase (Ubiquinol-8) (periplasm), encoded by (ECDH10B_1596 and ECDH10B_1597 and ECDH10B_1284 and ECDH10B_1283) or (ECDH10B_1283 and ECDH10B_1284 and ECDH10B_1285 and ECDH10B_1286).
- Nitrite + 5 H+ + 3 NADH -> 3 NAD+ + 2 H2O + Ammonium in the cytosol. Nitrite Reductase (NADH) (EC 1.7.1.15, 1.7.1.4), encoded by ECDH10B_3541 and ECDH10B_3542.
- Diphosphate + ATP <-> Inorganic triphosphate + ADP in the cytosol. PPK2r, encoded by ECDH10B_2667.
- Ubiquinol-8 + 2 O2 -> 2 Superoxide anion + Ubiquinone-8 + 2 H+ in the cytosol. Quinol monooxygenase (Ubiquinol-8), encoded by ECDH10B_3203.
- Ubiquinone-8 + Succinate -> Ubiquinol-8 + Fumarate in the cytosol. Succinate dehydrogenase (irreversible), encoded by ECDH10B_0788 and ECDH10B_0789 and ECDH10B_0790 and ECDH10B_0791.
- NADP+ [cytosol] + NADH [cytosol] + 2 H+ [periplasm] -> NAD+ [cytosol] + NADPH [cytosol] + 2 H+ [cytosol]. NAD(P) transhydrogenase (periplasm) (EC 1.6.1.1), encoded by ECDH10B_1735 and ECDH10B_1736.
- Oxidized thioredoxin + NADPH + H+ -> NADP+ + Reduced thioredoxin in the cytosol. Thioredoxin reductase (NADPH) (EC 1.6.4.5, 1.8.1.9), encoded by (ECDH10B_3970 and ECDH10B_0958) or (ECDH10B_0958 and ECDH10B_2750).
- 0.5 O2 [cytosol] + Menaquinol 8 [cytosol] + 2 H+ [cytosol] -> 2 H+ [periplasm] + H2O [cytosol] + Menaquinone 8 [cytosol]. Cytochrome oxidase bd (menaquinol-8: 2 protons) (periplasm), encoded by ECDH10B_1048 and ECDH10B_1049.
- Menaquinone 8 [cytosol] + Formate [periplasm] + 2 H+ [cytosol] -> Menaquinol 8 [cytosol] + H+ [periplasm] + CO2 [periplasm]. Formate Dehydrogenase (menaquinone-8) (periplasm), encoded by (ECDH10B_1605 and ECDH10B_1606 and ECDH10B_1607) or (ECDH10B_4082 and ECDH10B_4083 and ECDH10B_1605).
- Dimethyl sulfoxide + Menaquinol 8 -> Menaquinone 8 + Dimethyl sulfide + H2O in the cytosol. Dimethyl sulfoxide reductase (Menaquinol 8), encoded by ECDH10B_1720 and ECDH10B_1720 and ECDH10B_1722 and ECDH10B_1723.
- Menaquinone 8 + Glycerol 3-phosphate -> Dihydroxyacetone phosphate + Menaquinol 8 in the cytosol. Glycerol-3-phosphate dehydrogenase (menaquinone-8), encoded by ECDH10B_2400 and ECDH10B_2401 and ECDH10B_2402.
- Nitrate [cytosol] + Menaquinol 8 [cytosol] + 2 H+ [cytosol] -> Menaquinone 8 [cytosol] + 2 H+ [periplasm] + Nitrite [cytosol] + H2O [cytosol]. Nitrate reductase (Menaquinol-8) (periplasm), encoded by (ECDH10B_1596 and ECDH10B_1597 and ECDH10B_1284 and ECDH10B_1283) or (ECDH10B_1283 and ECDH10B_1284 and ECDH10B_1285 and ECDH10B_1286).
- 2 H+ [cytosol] + H2 [cytosol] + Menaquinone 8 [cytosol] -> Menaquinol 8 [cytosol] + 2 H+ [periplasm]. Hydrogenase (menaquinone8: 2 protons) (periplasm), encoded by (ECDH10B_1042 and ECDH10B_1043 and ECDH10B_1044) or (ECDH10B_3171 and ECDH10B_3172 and ECDH10B_3173 and ECDH10B_3174).
- Menaquinol 8 + 2 O2 -> Menaquinone 8 + 2 H+ + 2 Superoxide anion in the cytosol. Quinol monooxygenase (menaquinol 8), encoded by ECDH10B_3203.
- Menaquinone 8 + L-Lactate -> Pyruvate + Menaquinol 8 in the cytosol. L-LACD3, encoded by ECDH10B_3787 or (ECDH10B_0294 and ECDH10B_0295 and ECDH10B_0296).
- Trimethylamine N-oxide + Menaquinol 8 + H+ -> Menaquinone 8 + trimethylamine + H2O in the cytosol. Trimethylamine N-oxide reductase (menaquinol 8), encoded by ECDH10B_1720 and ECDH10B_1720 and ECDH10B_1722 and ECDH10B_1723.
- Menaquinone 8 + H+ + NADH -> NAD+ + Menaquinol 8 in the cytosol. NADH dehydrogenase (menaquinone-8 & 0 protons), encoded by ECDH10B_1181.
- Trimethylamine N-oxide [periplasm] + H+ [periplasm] + Menaquinol 8 [cytosol] -> Menaquinone 8 [cytosol] + trimethylamine [periplasm] + H2O [periplasm]. Trimethylamine N-oxide reductase (menaquinol 8) (periplasm), encoded by ECDH10B_1068 and ECDH10B_1069.
- NADH [cytosol] + 4 H+ [cytosol] + Menaquinone 8 [cytosol] -> Menaquinol 8 [cytosol] + 3 H+ [periplasm] + NAD+ [cytosol]. NADH dehydrogenase (menaquinone-8 & 3 protons) (periplasm) (EC 1.6.5.3), encoded by ECDH10B_2438 and ECDH10B_2439 and ECDH10B_2440 and ECDH10B_2441 and ECDH10B_2442 and ECDH10B_2443 and ECDH10B_2444 and ECDH10B_2445 and ECDH10B_2446 and ECDH10B_2447 and ECDH10B_2448 and ECDH10B_2449 and ECDH10B_2450.
- Menaquinol 8 [cytosol] + Dimethyl sulfoxide [periplasm] -> Dimethyl sulfide [periplasm] + Menaquinone 8 [cytosol] + H2O [periplasm]. Dimethyl sulfoxide reductase (Menaquinol 8) (periplasm), no gene assigned.
- Menaquinone 8 + NADPH + H+ -> NADP+ + Menaquinol 8 in the cytosol. NADPH Quinone Reductase (Menaquinone-8), encoded by ECDH10B_3202.
- 2-Demethylmenaquinone 8 + Glycerol 3-phosphate -> Dihydroxyacetone phosphate + 2-Demethylmenaquinol 8 in the cytosol. Glycerol-3-phosphate dehydrogenase (demethylmenaquinone-8) (EC 1.1.99.5), encoded by ECDH10B_2400 and ECDH10B_2401 and ECDH10B_2402.
- 2-Demethylmenaquinol 8 [cytosol] + H+ [periplasm] + Trimethylamine N-oxide [periplasm] -> trimethylamine [periplasm] + 2-Demethylmenaquinone 8 [cytosol] + H2O [periplasm]. Trimethylamine N-oxide reductase (demethylmenaquinol 8) (periplasm), encoded by ECDH10B_1068 and ECDH10B_1069.
- 2 H+ [cytosol] + 2-Demethylmenaquinone 8 [cytosol] + H2 [cytosol] -> 2-Demethylmenaquinol 8 [cytosol] + 2 H+ [periplasm]. Hydrogenase (Demethylmenaquinone-8: 2 protons) (periplasm) (EC 1.18.99.1), encoded by (ECDH10B_1042 and ECDH10B_1043 and ECDH10B_1044) or (ECDH10B_3171 and ECDH10B_3172 and ECDH10B_3173 and ECDH10B_3174).
- 2-Demethylmenaquinone 8 [cytosol] + NADH [cytosol] + 4 H+ [cytosol] -> 2-Demethylmenaquinol 8 [cytosol] + 3 H+ [periplasm] + NAD+ [cytosol]. NADH dehydrogenase (demethylmenaquinone-8 & 3 protons) (periplasm) (EC 1.6.5.3), encoded by ECDH10B_2438 and ECDH10B_2439 and ECDH10B_2440 and ECDH10B_2441 and ECDH10B_2442 and ECDH10B_2443 and ECDH10B_2444 and ECDH10B_2445 and ECDH10B_2446 and ECDH10B_2447 and ECDH10B_2448 and ECDH10B_2449 and ECDH10B_2450.
- 2-Demethylmenaquinone 8 + NADH + H+ -> 2-Demethylmenaquinol 8 + NAD+ in the cytosol. NADH dehydrogenase (demethylmenaquinone-8 & 0 protons), encoded by ECDH10B_1181.
- NADPH + 2-Demethylmenaquinone 8 + H+ -> 2-Demethylmenaquinol 8 + NADP+ in the cytosol. NADPH Quinone Reductase (2-Demethylmenaquinone-8), encoded by ECDH10B_3202.

Genes: ECDH10B_3923, ECDH10B_3924, ECDH10B_3925, ECDH10B_3918, ECDH10B_3919, ECDH10B_3920, ECDH10B_3921, ECDH10B_3922, ECDH10B_3926, ECDH10B_0039, ECDH10B_0038, ECDH10B_0037, ECDH10B_1048, ECDH10B_1049, ECDH10B_0799, ECDH10B_0800, ECDH10B_0385, ECDH10B_0386, ECDH10B_0387, ECDH10B_0388, ECDH10B_1720, ECDH10B_1722, ECDH10B_1723, ECDH10B_4082, ECDH10B_4083, ECDH10B_1605, ECDH10B_1606, ECDH10B_1607, ECDH10B_2400, ECDH10B_2401, ECDH10B_2402, ECDH10B_3600, ECDH10B_0104, ECDH10B_0906, ECDH10B_1042, ECDH10B_1043, ECDH10B_1044, ECDH10B_3171, ECDH10B_3172, ECDH10B_3173, ECDH10B_3174, ECDH10B_2887, ECDH10B_2888, ECDH10B_2653, ECDH10B_2890, ECDH10B_2891, ECDH10B_2892, ECDH10B_3787, ECDH10B_0294, ECDH10B_0295, ECDH10B_0296, ECDH10B_2667, ECDH10B_2289, ECDH10B_1181, ECDH10B_2438, ECDH10B_2439, ECDH10B_2440, ECDH10B_2441, ECDH10B_2442, ECDH10B_2443, ECDH10B_2444, ECDH10B_2445, ECDH10B_2446, ECDH10B_2447, ECDH10B_2448, ECDH10B_2449, ECDH10B_2450, ECDH10B_3202, ECDH10B_4151, ECDH10B_1735, ECDH10B_1736, ECDH10B_1596, ECDH10B_1597, ECDH10B_1284, ECDH10B_1283, ECDH10B_1285, ECDH10B_1286, ECDH10B_3541, ECDH10B_3542, ECDH10B_0941, ECDH10B_3203, ECDH10B_0788, ECDH10B_0789, ECDH10B_0790, ECDH10B_0791, ECDH10B_1068, ECDH10B_1069, ECDH10B_3970, ECDH10B_0958, ECDH10B_2750

Subsystem: Oxidative Phosphorylation